combined_model (LewisLabUCSD/celegans_reconciliation): acyl-CoA hydrolysis
Organism: an organism or community that the file does not name
4 reactions and 4 genes.

- H2O + Palmitoyl-CoA (n-C16:0CoA) <-> H+ + CoA + Hexadecanoate (n-C16:0) in the cytosol. Palmitoyl-CoA hydrolase (EC 3.1.2.2), encoded by (W03D8.8) or (K05B2.4) or (T05E7.1). proteins: W03D8.8, K05B2.4, T05E7.1
- CoA + ATP + fatty acid -> Diphosphate + AMP + 2,3,4-saturated fatty acyl CoA in the mitochondrion. 2,3,4-saturated fatty acyl-CoA synthetase (EC 6.2.1.3), encoded by acs-20. proteins: F28D1.9
- H2O + 2,3,4-saturated fatty acyl CoA -> CoA + fatty acid in the cytosol. THIOESTER_RXN_c (EC 3.1.2.2), encoded by (W03D8.8) or (K05B2.4) or (T05E7.1). proteins: W03D8.8, K05B2.4, T05E7.1
- ATP + CoA + fatty acid -> AMP + Diphosphate + 2,3,4-saturated fatty acyl CoA in the cytosol. 2,3,4-saturated fatty acyl-CoA synthetase (EC 6.2.1.3), encoded by acs-20. proteins: F28D1.9

Genes: W03D8.8, K05B2.4, T05E7.1, acs-20